Aminobenzoate degradation - Pseudomonas sp. W03
KEGG pathway pswo00627
Organism: Pseudomonas sp. W03 (Prokaryotes > Bacteria > other Gammaproteobacteria > Pseudomonas)
Genes are placed on KEGG's reference pathway by orthology. The organism may not use every step.
Class: Metabolism > Xenobiotics biodegradation and metabolism

Reactions
- Benzoyl phosphate => Benzoate. Benzoyl phosphate + H2O <=> Benzoate + Orthophosphate (R01421, EC 3.6.1.7). Catalysed by acylphosphatase: SD196_07730.
- 4-Hydroxy-3-methoxy-benzaldehyde => Vanillate. 4-Hydroxy-3-methoxy-benzaldehyde + NAD+ + H2O <=> Vanillate + NADH + H+ (R05699, EC 1.2.1.67). Catalysed by vanillin dehydrogenase: SD196_13335.
- Links Ferulate and Feruloyl-CoA. Ferulate + CoA + ATP <=> Feruloyl-CoA + Products of ATP breakdown (R05744, EC 6.2.1.34). Catalysed by trans-feruloyl-CoA synthase: SD196_13340.
- Phenol => 4-Hydroxybenzoate. 4-Hydroxybenzoate <=> Phenol + CO2 (R01238, EC 4.1.1.61). Catalysed by flavin prenyltransferase: ubiX (SD196_04050), SD196_12505.
- Crotonoyl-CoA => (S)-3-Hydroxybutanoyl-CoA. (S)-3-Hydroxybutanoyl-CoA <=> Crotonoyl-CoA + H2O (R03026, EC 4.2.1.17). Catalysed by enoyl-CoA hydratase: paaF (SD196_15190).
- Thiobenzamide => Thiobenzamide S-oxide. Thiobenzamide + Oxygen + NADPH + H+ <=> Thiobenzamide S-oxide + NADP+ + H2O (R07836, EC 1.14.13.-). Catalysed by monooxygenase: SD196_09410, SD196_25635.
- Thiobenzamide S-oxide => Thiobenzamide S,S-dioxide. Thiobenzamide S-oxide + NADPH + H+ + Oxygen <=> Thiobenzamide S,S-dioxide + NADP+ + H2O (R07837, EC 1.14.13.-). Catalysed by monooxygenase: SD196_09410, SD196_25635.
- Benzamide => Benzoate. Benzamide + H2O <=> Benzoate + Ammonia (R05590, EC 3.5.1.4). Catalysed by amidase: SD196_00820, SD196_01475, SD196_15135, SD196_15965.

Other genes on the map
- SD196_13330: p-hydroxycinnamoyl CoA hydratase/lyase [K18383; EC 4.1.2.61]
